NT5021 (franciscozorrilla/melanie_screen_GEMs): Reactions with no subsystem
Organism: an organism or community that the file does not name
11 reactions and 6 genes.

- H+ + NADPH + Flavodoxin (oxidized) - obsolete → NADP+ + Flavodoxin (reduced) - obsolete in the cytosol. Flavodoxin reductase (NADPH) (EC 1.19.1.1, 1.19.1.), encoded by NZ_AP021898_1_1398.
- 5-Formamido-1-(5-phospho-D-ribosyl)imidazole-4-carboxamide → H2O + IMP in the cytosol. IMP cyclohydrolase (EC 3.5.4.10), encoded by NZ_AP021898_1_1282.
- (S)-2-Acetolactate + H+ + NADPH → (R)-2,3-Dihydroxy-3-methylbutanoate + NADP+ in the cytosol. Acetohydroxy acid isomeroreductase (EC 1.1.1.86), encoded by NZ_AP021898_1_1253.
- Nicotinate D-ribonucleotide + Diphosphate ⇌ H+ + Nicotinate + 5-Phospho-alpha-D-ribose 1-diphosphate in the cytosol. Nicotinate phosphoribosyltransferase, no gene assigned.
- D-Glucosamine 6-phosphate → D-Glucosamine 1-phosphate in the cytosol. Phosphoglucosamine mutase (EC 5.4.2.10), no gene assigned.
- 3-Phospho-D-glyceroyl phosphate + ADP ⇌ 3-Phospho-D-glycerate + ATP in the cytosol. Phosphoglycerate kinase, encoded by NZ_AP021898_1_1491.
- 2 Reduced glutathione + S-Sulfo-L-cysteine ⇌ L-Cysteine + Oxidized glutathione + H+ + Sulfite in the cytosol. SCYSSL, no gene assigned.
- 0.000215957 10-Formyltetrahydrofolate + 0.497466 L-Alanine + 0.000215957 S-Adenosyl-L-methionine + 0.286451 L-Arginine + 0.233442 L-Asparagine + 0.233442 L-Aspartate + 52.4155 ATP + 0.00504062 Calcium + 0.00504062 Chloride + 0.000557809 CoA + 9.68419e-05 Co2+ + 0.129292 CTP + 0.000686609 Cu2+ + 0.0886878 L-Cysteine + 0.0253397 DATP + 0.0261638 DCTP + 0.0261638 DGTP + 0.0253397 DTTP + 0.000215957 FAD + 0.00650293 Fe2+ + 0.00756142 Fe3+ + 0.254849 L-Glutamine + 0.254849 L-Glutamate + 0.59329 Glycine + 0.208303 GTP + 47.0666 H2O + 0.0917461 L-Histidine + 0.281354 L-Isoleucine + 0.189029 Potassium + 0.436303 L-Leucine + 0.332324 L-Lysine + 0.148832 L-Methionine + 0.00840103 Magnesium + 0.000215957 5,10-Methylenetetrahydrofolate + 0.000669178 Mn2+ + 9.68419e-05 Menaquinol 8 + 0.00177318 NAD+ + 0.000432883 NADP+ + 0.179414 L-Phenylalanine + 0.214074 L-Proline + 0.000215957 Pyridoxal 5'-phosphate + 0.000215957 Riboflavin + 0.208977 L-Serine + 0.004201 Sulfate + 0.000215957 5,6,7,8-Tetrahydrofolate + 0.000215957 Thiamine diphosphate + 0.245675 L-Threonine + 0.0550478 L-Tryptophan + 0.133541 L-Tyrosine + 0.0968419 Undecaprenyl-diphospho-N-acetylmuramoyl-(N-acetylglucosamine)-L-ala-D-glu-meso-2,6-diaminopimeloyl-D-ala-D-ala + 0.139553 UTP + 0.409798 L-Valine + 0.000330231 Zinc → 52.2462 ADP + 52.2462 H+ + 52.242 Phosphate + 0.749462 Diphosphate in the cytosol. Biomass reaction, no gene assigned.
- L-Glutamate + N-Succinyl-2-L-amino-6-oxoheptanedioate → 2-Oxoglutarate + N-Succinyl-LL-2,6-diaminoheptanedioate in the cytosol. Succinyldiaminopimelate transaminase (EC 2.6.1.17), no gene assigned.
- 2 S-Adenosyl-L-methionine + Coproporphyrinogen III + 2 NADPH + 2 Ferredoxin (oxidized form 4:2) → 2 CO2 + 2 5'-Deoxyadenosine + 2 H+ + 2 L-Methionine + 2 NADP+ + Protoporphyrinogen IX + 2 Ferredoxin (reduced form 4:2) in the cytosol. Oxygen Independent coproporphyrinogen-III oxidase, encoded by NZ_AP021898_1_2299.
- 16 ATP + 16 H2O + 4 Ferredoxin (reduced form 4:2) + Nitrogen → 16 ADP + 6 H+ + H2 + 2 Ammonium + 16 Phosphate + 4 Ferredoxin (oxidized form 4:2) in the cytosol. Nitrogenase, encoded by NZ_AP021898_1_87.